# Biosynthesis of cofactors - Paramixta manurensis (part 2 of 2)
KEGG pathway pmak01240
Organism: Paramixta manurensis (Prokaryotes > Bacteria > Enterobacteria > Paramixta)
The steps and any description are KEGG's general ones. This genome's genes are matched to them by orthology.

## De novo pyrimidine biosynthesis, glutamine (+ PRPP) => UMP (module M00051, complete in this genome)
2. Carbamoyl phosphate => N-Carbamoyl-L-aspartate. Carbamoyl phosphate + L-Aspartate <=> Orthophosphate + N-Carbamoyl-L-aspartate (R01397, EC 2.1.3.2). Catalysed by aspartate carbamoyltransferase catalytic subunit: PMPD1_0546; aspartate carbamoyltransferase regulatory subunit: PMPD1_0545.
3. N-Carbamoyl-L-aspartate => (S)-Dihydroorotate. (S)-Dihydroorotate + H2O <=> N-Carbamoyl-L-aspartate (R01993, EC 3.5.2.3). Catalysed by dihydroorotase: PMPD1_1796, PMPD1_3869.
4. (S)-Dihydroorotate => Orotate. (S)-Dihydroorotate + Quinone <=> Orotate + Hydroquinone (R01868, EC 1.3.5.2). Catalysed by dihydroorotate dehydrogenase: PMPD1_1681.
5. Orotate + 5-Phospho-alpha-D-ribose 1-diphosphate => Orotidine 5'-phosphate. Orotidine 5'-phosphate + Diphosphate <=> Orotate + 5-Phospho-alpha-D-ribose 1-diphosphate (R01870, EC 2.4.2.10). Catalysed by orotate phosphoribosyltransferase: PMPD1_4165.
6. Orotidine 5'-phosphate => UMP. Orotidine 5'-phosphate <=> UMP + CO2 (R00965, EC 4.1.1.23). Catalysed by orotidine-5'-phosphate decarboxylase: PMPD1_2330.

## Pyrimidine ribonucleotide biosynthesis, UMP => UDP/UTP,CDP/CTP (module M00052, complete in this genome)
1. UMP <=> UDP. ATP + UMP <=> ADP + UDP (R00158, EC 2.7.4.22). Catalysed by uridylate kinase: PMPD1_0947.
2. UDP <=> UTP. ATP + UDP <=> ADP + UTP (R00156, EC 2.7.4.6). Catalysed by nucleoside-diphosphate kinase: PMPD1_3301.
3. UTP => CTP. ATP + UTP + Ammonia <=> ADP + Orthophosphate + CTP (R00571, EC 6.3.4.2). Catalysed by CTP synthase: PMPD1_3542. Alternatively: ATP + UTP + L-Glutamine + H2O <=> ADP + Orthophosphate + CTP + L-Glutamate (R00573, EC 6.3.4.2). Catalysed by CTP synthase: PMPD1_3542.
4. CTP <=> CDP. ATP + CDP <=> ADP + CTP (R00570, EC 2.7.4.6). Catalysed by nucleoside-diphosphate kinase: PMPD1_3301.

## NAD biosynthesis, aspartate => quinolinate => NAD (module M00115, complete in this genome)
1. L-Aspartate => Iminoaspartate. L-Aspartate + Oxygen <=> Iminoaspartate + Hydrogen peroxide (R00481, EC 1.4.3.16). Catalysed by L-aspartate oxidase: PMPD1_3343.
2. Iminoaspartate => Quinolinate. Quinolinate + 2 H2O + Orthophosphate <=> Iminoaspartate + Glycerone phosphate (R04292, EC 2.5.1.72). Catalysed by quinolinate synthase: PMPD1_1470.
3. Quinolinate => Nicotinate D-ribonucleotide. Nicotinate D-ribonucleotide + Diphosphate + CO2 <=> Quinolinate + 5-Phospho-alpha-D-ribose 1-diphosphate (R03348, EC 2.4.2.19). Catalysed by nicotinate-nucleotide pyrophosphorylase (carboxylating): PMPD1_0884.
4. Nicotinate D-ribonucleotide => Deamino-NAD+. ATP + Nicotinate D-ribonucleotide <=> Diphosphate + Deamino-NAD+ (R03005, EC 2.7.7.18). Catalysed by nicotinate-nucleotide adenylyltransferase: PMPD1_1404.
5. Deamino-NAD+ => NAD+. ATP + Deamino-NAD+ + Ammonia <=> AMP + Diphosphate + NAD+ (R00189, EC 6.3.1.5). Catalysed by NAD+ synthase: PMPD1_2042.

## Pantothenate biosynthesis, valine/L-aspartate => pantothenate (module M00119, complete in this genome)
1. L-Valine <=> 3-Methyl-2-oxobutanoic acid. L-Valine + 2-Oxoglutarate <=> 3-Methyl-2-oxobutanoic acid + L-Glutamate (R01214, EC 2.6.1.42). Catalysed by branched-chain amino acid aminotransferase: PMPD1_4281.
2. 3-Methyl-2-oxobutanoic acid => 2-Dehydropantoate. 5,10-Methylenetetrahydrofolate + 3-Methyl-2-oxobutanoic acid + H2O <=> Tetrahydrofolate + 2-Dehydropantoate (R01226, EC 2.1.2.11). Catalysed by 3-methyl-2-oxobutanoate hydroxymethyltransferase: PMPD1_0921.
3. 2-Dehydropantoate => (R)-Pantoate. (R)-Pantoate + NADP+ <=> 2-Dehydropantoate + NADPH + H+ (R02472, EC 1.1.1.169). Catalysed by 2-dehydropantoate 2-reductase: PMPD1_1195, PMPD1_2666.
4. New starting compound: L-Aspartate => beta-Alanine. L-Aspartate <=> beta-Alanine + CO2 (R00489, EC 4.1.1.11). Catalysed by aspartate 1-decarboxylase: PMPD1_0919.
5. (R)-Pantoate + beta-Alanine => Pantothenate. ATP + (R)-Pantoate + beta-Alanine <=> AMP + Diphosphate + Pantothenate (R02473, EC 6.3.2.1). Catalysed by pantoate--beta-alanine ligase: PMPD1_0920.

## Coenzyme A biosynthesis, pantothenate => CoA (module M00120, complete in this genome)
1. Pantothenate => D-4'-Phosphopantothenate. ATP + Pantothenate <=> ADP + D-4'-Phosphopantothenate (R03018, EC 2.7.1.33). Catalysed by type I pantothenate kinase: PMPD1_4083.
2. D-4'-Phosphopantothenate => (R)-4'-Phosphopantothenoyl-L-cysteine. CTP + D-4'-Phosphopantothenate + L-Cysteine <=> CMP + Diphosphate + (R)-4'-Phosphopantothenoyl-L-cysteine (R04231, EC 6.3.2.5). Catalysed by phosphopantothenoylcysteine decarboxylase / phosphopantothenate---cysteine ligase: PMPD1_4162.
3. (R)-4'-Phosphopantothenoyl-L-cysteine => Pantetheine 4'-phosphate. (R)-4'-Phosphopantothenoyl-L-cysteine <=> Pantetheine 4'-phosphate + CO2 (R03269, EC 4.1.1.36). Catalysed by phosphopantothenoylcysteine decarboxylase / phosphopantothenate---cysteine ligase: PMPD1_4162.
4. Pantetheine 4'-phosphate => Dephospho-CoA. ATP + Pantetheine 4'-phosphate <=> Diphosphate + Dephospho-CoA (R03035, EC 2.7.7.3). Catalysed by pantetheine-phosphate adenylyltransferase: PMPD1_4157.
5. Dephospho-CoA => CoA. ATP + Dephospho-CoA <=> ADP + CoA (R00130, EC 2.7.1.24). Catalysed by dephospho-CoA kinase: PMPD1_0879.

## Biotin biosynthesis, pimeloyl-ACP/CoA => biotin (module M00123, complete in this genome)
1. Pimeloyl-[acyl-carrier protein] => 8-Amino-7-oxononanoate. Pimeloyl-[acyl-carrier protein] + L-Alanine <=> 8-Amino-7-oxononanoate + Acyl-carrier protein + CO2 (R10124, EC 2.3.1.47). Catalysed by 8-amino-7-oxononanoate synthase: PMPD1_1496.
2. New starting compound: Pimeloyl-CoA => 8-Amino-7-oxononanoate. Pimeloyl-CoA + L-Alanine <=> 8-Amino-7-oxononanoate + CoA + CO2 (R03210, EC 2.3.1.47). Catalysed by 8-amino-7-oxononanoate synthase: PMPD1_1496.
3. 8-Amino-7-oxononanoate => 7,8-Diaminononanoate. S-Adenosyl-L-methionine + 8-Amino-7-oxononanoate <=> S-Adenosyl-4-methylthio-2-oxobutanoate + 7,8-Diaminononanoate (R03231, EC 2.6.1.62). Catalysed by adenosylmethionine---8-amino-7-oxononanoate aminotransferase: PMPD1_1494.
4. 7,8-Diaminononanoate => Dethiobiotin. ATP + 7,8-Diaminononanoate + CO2 <=> ADP + Orthophosphate + Dethiobiotin (R03182, EC 6.3.3.3). Catalysed by dethiobiotin synthetase: PMPD1_1498, PMPD1_2157.
5. Dethiobiotin => Biotin. Dethiobiotin + Sulfur donor + 2 S-Adenosyl-L-methionine + 2 e- + 2 H+ <=> Biotin + 2 L-Methionine + 2 5'-Deoxyadenosine (R01078, EC 2.8.1.6). Catalysed by biotin synthase: PMPD1_1495.

## Molybdenum cofactor biosynthesis, GTP => molybdenum cofactor (module M00880, complete in this genome)
1. GTP => (8S)-3',8-Cyclo-7,8-dihydroguanosine 5'-triphosphate. GTP + S-Adenosyl-L-methionine + Reduced acceptor <=> (8S)-3',8-Cyclo-7,8-dihydroguanosine 5'-triphosphate + 5'-Deoxyadenosine + L-Methionine + Acceptor (R09394, EC 4.1.99.22). Catalysed by GTP 3',8-cyclase: PMPD1_1502.
2. (8S)-3',8-Cyclo-7,8-dihydroguanosine 5'-triphosphate => Precursor Z. (8S)-3',8-Cyclo-7,8-dihydroguanosine 5'-triphosphate + H2O <=> Precursor Z + Diphosphate (R11372, EC 4.6.1.17). Catalysed by cyclic pyranopterin monophosphate synthase: PMPD1_1504.
3. Precursor Z => Molybdopterin. Precursor Z + 2 Thiocarboxy-[sulfur-carrier protein] <=> Molybdopterin + 2 Sulfur-carrier protein (R09395, EC 2.8.1.12). Catalysed by molybdopterin synthase catalytic subunit: PMPD1_1506.
4. Molybdopterin => Adenylated molybdopterin. ATP + Molybdopterin <=> Diphosphate + Adenylated molybdopterin (R09726, EC 2.7.7.75). Catalysed by molybdopterin adenylyltransferase: PMPD1_1503; molybdopterin adenylyltransferase: PMPD1_0800.
5. Adenylated molybdopterin => Molybdoenzyme molybdenum cofactor. Adenylated molybdopterin + Molybdate <=> Molybdoenzyme molybdenum cofactor + AMP + H2O (R09735, EC 2.10.1.1). Catalysed by molybdopterin molybdotransferase: PMPD1_1579.

## Adenine ribonucleotide biosynthesis, IMP => ADP,ATP (module M00049, complete in this genome)
1. IMP => N6-(1,2-Dicarboxyethyl)-AMP. GTP + IMP + L-Aspartate <=> GDP + Orthophosphate + N6-(1,2-Dicarboxyethyl)-AMP (R01135, EC 6.3.4.4). Catalysed by adenylosuccinate synthase: PMPD1_3909.
2. N6-(1,2-Dicarboxyethyl)-AMP => AMP. N6-(1,2-Dicarboxyethyl)-AMP <=> Fumarate + AMP (R01083, EC 4.3.2.2). Catalysed by adenylosuccinate lyase: PMPD1_1855.
3. AMP => ADP. ATP + AMP <=> 2 ADP (R00127, EC 2.7.4.3). Catalysed by adenylate kinase: PMPD1_1257.
4. ADP => ATP. ATP + NDP <=> ADP + Nucleoside triphosphate (R00331, EC 2.7.4.6). Catalysed by nucleoside-diphosphate kinase: PMPD1_3301.

## Lipoic acid biosynthesis, plants and bacteria, octanoyl-ACP => dihydrolipoyl-E2/H (module M00881, complete in this genome)
1. Octanoyl-[acp] => [Lipoyl-carrier protein E2]-N6-octanoyl-L-lysine. Octanoyl-[acp] + Lipoyl-carrier protein E2 <=> [Lipoyl-carrier protein E2]-N6-octanoyl-L-lysine + Acyl-carrier protein (R12427, EC 2.3.1.181). Catalysed by lipoyl(octanoyl) transferase: PMPD1_1396.
2. [Lipoyl-carrier protein E2]-N6-octanoyl-L-lysine => Enzyme N6-(dihydrolipoyl)lysine. [Lipoyl-carrier protein E2]-N6-octanoyl-L-lysine + [Fe-S] cluster scaffold protein carrying a [4Fe-4S]2+ cluster + 2 S-Adenosyl-L-methionine + 2 Reduced [2Fe-2S] ferredoxin + 8 H+ <=> Enzyme N6-(dihydrolipoyl)lysine + [Fe-S] cluster scaffold protein + 2 Hydrogen sulfide + 4 Fe2+ + 2 L-Methionine + 2 5'-Deoxyadenosine + 2 Oxidized [2Fe-2S] ferredoxin (R12423, EC 2.8.1.8). Catalysed by lipoyl synthase: PMPD1_1395.
3. From the substrate of step 1: Octanoyl-[acp] => [Glycine cleavage system H]-N6-octanoyl-L-lysine. Octanoyl-[acp] + Glycine cleavage system H <=> [Glycine cleavage system H]-N6-octanoyl-L-lysine + Acyl-carrier protein (R12428, EC 2.3.1.181). Catalysed by lipoyl(octanoyl) transferase: PMPD1_1396.
4. [Glycine cleavage system H]-N6-octanoyl-L-lysine => Dihydrolipoylprotein. [Glycine cleavage system H]-N6-octanoyl-L-lysine + [Fe-S] cluster scaffold protein carrying a [4Fe-4S]2+ cluster + 2 S-Adenosyl-L-methionine + 2 Reduced [2Fe-2S] ferredoxin + 8 H+ <=> Dihydrolipoylprotein + [Fe-S] cluster scaffold protein + 2 Hydrogen sulfide + 4 Fe2+ + 2 L-Methionine + 2 5'-Deoxyadenosine + 2 Oxidized [2Fe-2S] ferredoxin (R12424, EC 2.8.1.8). Catalysed by lipoyl synthase: PMPD1_1395.

## Glutathione biosynthesis, glutamate => glutathione (module M00118, complete in this genome)
1. L-Glutamate => gamma-L-Glutamyl-L-cysteine. ATP + L-Glutamate + L-Cysteine <=> ADP + Orthophosphate + gamma-L-Glutamyl-L-cysteine (R00894, EC 6.3.2.2). Catalysed by glutamate---cysteine ligase: PMPD1_3432.
2. gamma-L-Glutamyl-L-cysteine => Glutathione. ATP + gamma-L-Glutamyl-L-cysteine + Glycine <=> ADP + Orthophosphate + Glutathione (R00497, EC 6.3.2.3). Catalysed by glutathione synthase: PMPD1_3654.

## Thiamine biosynthesis, prokaryotes, AIR (+ DXP/tyrosine) => TMP/TPP (module M00127, partly present)
1. Sulfur-carrier protein => Adenylyl-[sulfur-carrier protein]. Sulfur-carrier protein + ATP <=> Adenylyl-[sulfur-carrier protein] + Diphosphate (R07459, EC 2.7.7.73). Catalysed by sulfur carrier protein ThiS adenylyltransferase: PMPD1_4063.
2. Adenylyl-[sulfur-carrier protein] => Thiocarboxy-[sulfur-carrier protein]. [Enzyme]-S-sulfanylcysteine + Adenylyl-[sulfur-carrier protein] + Reduced acceptor <=> AMP + Thiocarboxy-[sulfur-carrier protein] + [Enzyme]-cysteine + Acceptor (R07461, EC 2.8.1.4). Catalysed by tRNA uracil 4-sulfurtransferase: PMPD1_1193.
3. New starting compound: L-Tyrosine => Iminoglycine. L-Tyrosine + S-Adenosyl-L-methionine + Reduced acceptor <=> Iminoglycine + 4-Cresol + 5'-Deoxyadenosine + L-Methionine + Acceptor (R10246, EC 4.1.99.19). Catalysed by 2-iminoacetate synthase: PMPD1_4066.
4. 1-Deoxy-D-xylulose 5-phosphate + Iminoglycine + Thiocarboxy-[sulfur-carrier protein] => 2-[(2R,5Z)-2-Carboxy-4-methylthiazol-5(2H)-ylidene]ethyl phosphate. 1-Deoxy-D-xylulose 5-phosphate + Iminoglycine + Thiocarboxy-[sulfur-carrier protein] <=> 2-[(2R,5Z)-2-Carboxy-4-methylthiazol-5(2H)-ylidene]ethyl phosphate + Sulfur-carrier protein + 2 H2O (R10247, EC 2.8.1.10). Catalysed by thiazole synthase: PMPD1_4065.
5. 2-[(2R,5Z)-2-Carboxy-4-methylthiazol-5(2H)-ylidene]ethyl phosphate => 2-(2-Carboxy-4-methylthiazol-5-yl)ethyl phosphate. Reaction R09977. No gene is listed for this step.
6. New starting compound: Aminoimidazole ribotide => 4-Amino-2-methyl-5-(phosphooxymethyl)pyrimidine. Reaction R03472. No gene is listed for this step.
7. 4-Amino-2-methyl-5-(phosphooxymethyl)pyrimidine => 4-Amino-5-hydroxymethyl-2-methylpyrimidine diphosphate. ATP + 4-Amino-2-methyl-5-(phosphooxymethyl)pyrimidine <=> ADP + 4-Amino-5-hydroxymethyl-2-methylpyrimidine diphosphate (R04509, EC 2.7.4.7). Catalysed by hydroxymethylpyrimidine/phosphomethylpyrimidine kinase: PMPD1_2878.
8. 4-Amino-5-hydroxymethyl-2-methylpyrimidine diphosphate + 2-(2-Carboxy-4-methylthiazol-5-yl)ethyl phosphate => Thiamin monophosphate. 4-Amino-5-hydroxymethyl-2-methylpyrimidine diphosphate + 2-(2-Carboxy-4-methylthiazol-5-yl)ethyl phosphate <=> Thiamin monophosphate + Diphosphate + CO2 (R10712, EC 2.5.1.3). Catalysed by thiamine-phosphate pyrophosphorylase: PMPD1_4062.
9. Thiamin monophosphate => Thiamin diphosphate. ATP + Thiamin monophosphate <=> ADP + Thiamin diphosphate (R00617, EC 2.7.4.16). Catalysed by thiamine-monophosphate kinase: PMPD1_1187.

## C1-unit interconversion, prokaryotes (module M00140, partly present)
1. Tetrahydrofolate => 5,10-Methylenetetrahydrofolate. 5,10-Methylenetetrahydrofolate + Glycine + H2O <=> Tetrahydrofolate + L-Serine (R00945, EC 2.1.2.1). Catalysed by glycine hydroxymethyltransferase: PMPD1_3320.
2. 5,10-Methylenetetrahydrofolate <=> 5,10-Methenyltetrahydrofolate. 5,10-Methylenetetrahydrofolate + NADP+ <=> 5,10-Methenyltetrahydrofolate + NADPH (R01220, EC 1.5.1.5). Catalysed by methylenetetrahydrofolate dehydrogenase (NADP+) / methenyltetrahydrofolate cyclohydrolase: PMPD1_1285.
3. 5,10-Methenyltetrahydrofolate <=> 10-Formyltetrahydrofolate. 5,10-Methenyltetrahydrofolate + H2O <=> 10-Formyltetrahydrofolate + H+ (R01655, EC 3.5.4.9). Catalysed by methylenetetrahydrofolate dehydrogenase (NADP+) / methenyltetrahydrofolate cyclohydrolase: PMPD1_1285.
4. 10-Formyltetrahydrofolate => Tetrahydrofolate. Reaction R00943. No gene is listed for this step.

## Further reactions
Cob(II)yrinate a,c diamide => Adenosyl cobyrinate a,c diamide. 2 ATP + 2 Cob(II)yrinate a,c diamide + [Reduced NADPH---hemoprotein reductase] <=> 2 Triphosphate + 2 Adenosyl cobyrinate a,c diamide + [Oxidized NADPH---hemoprotein reductase] (R12184, EC 2.5.1.17). Catalysed by cob(I)alamin adenosyltransferase: PMPD1_2341.
Coproporphyrin III => Fe-coproporphyrin III. Fe-coproporphyrin III + 2 H+ <=> Coproporphyrin III + Fe2+ (R11329, EC 4.99.1.9). Catalysed by protoporphyrin/coproporphyrin ferrochelatase: PMPD1_1258.
D-Fructose 6-phosphate => D-Mannose 6-phosphate. D-Mannose 6-phosphate <=> D-Fructose 6-phosphate (R00772, EC 5.3.1.8). Catalysed by mannose-6-phosphate isomerase: PMPD1_2150.
D-Glucose 1-phosphate => UDP-glucose. UTP + D-Glucose 1-phosphate <=> Diphosphate + UDP-glucose (R00289, EC 2.7.7.9). Catalysed by UTP--glucose-1-phosphate uridylyltransferase: PMPD1_2375, PMPD1_2840.
UDP-glucose => UDP-glucuronate. UDP-glucose + H2O + 2 NAD+ <=> UDP-glucuronate + 2 NADH + 2 H+ (R00286, EC 1.1.1.22). Catalysed by UDPglucose 6-dehydrogenase: PMPD1_2374.
3-Aminopropanal => beta-Alanine. 3-Aminopropanal + NAD+ + H2O <=> beta-Alanine + NADH + H+ (R00904, EC 1.2.1.3). Catalysed by aldehyde dehydrogenase (NAD+): PMPD1_0173.
8-Amino-7-(carboxyamino)nonanoate => Dethiobiotin. 8-Amino-7-(carboxyamino)nonanoate + ATP <=> Dethiobiotin + ADP + Orthophosphate (R12934, EC 6.3.3.3). Catalysed by dethiobiotin synthetase: PMPD1_1498, PMPD1_2157.
Chorismate => 4-Amino-4-deoxychorismate. Chorismate + L-Glutamine <=> 4-Amino-4-deoxychorismate + L-Glutamate (R01716, EC 2.6.1.85). Catalysed by para-aminobenzoate synthetase component II: PMPD1_0340; para-aminobenzoate synthetase component I: PMPD1_2416.
4-Amino-4-deoxychorismate => 4-Aminobenzoate. 4-Amino-4-deoxychorismate <=> 4-Aminobenzoate + Pyruvate (R05553, EC 4.1.3.38). Catalysed by 4-amino-4-deoxychorismate lyase: PMPD1_1828.
Phylloquinone => Phylloquinol. Phylloquinone + NADH + H+ <=> Phylloquinol + NAD+ (R03816, EC 1.6.5.2). Catalysed by NAD(P)H dehydrogenase (quinone): PMPD1_1711, PMPD1_2249.
Heme => Heme O. Heme + H2O + trans,trans-Farnesyl diphosphate <=> Heme O + Diphosphate (R07411, EC 2.5.1.141). Catalysed by heme o synthase: PMPD1_1198.
GTP => 7,8-Dihydroneopterin 3'-triphosphate. GTP + H2O <=> 7,8-Dihydroneopterin 3'-triphosphate + Formate (R00424, EC 3.5.4.16). Catalysed by GTP cyclohydrolase IA: PMPD1_2904.
7,8-Dihydroneopterin 3'-triphosphate => 6-Pyruvoyltetrahydropterin. 7,8-Dihydroneopterin 3'-triphosphate <=> 6-Pyruvoyltetrahydropterin + Triphosphate (R04286, EC 4.2.3.12). Catalysed by 6-pyruvoyltetrahydropterin/6-carboxytetrahydropterin synthase: PMPD1_3521.
4-Methyl-5-(2-phosphooxyethyl)thiazole + 4-Amino-5-hydroxymethyl-2-methylpyrimidine diphosphate => Thiamin monophosphate. 4-Amino-5-hydroxymethyl-2-methylpyrimidine diphosphate + 4-Methyl-5-(2-phosphooxyethyl)thiazole <=> Diphosphate + Thiamin monophosphate (R03223, EC 2.5.1.3). Catalysed by thiamine-phosphate pyrophosphorylase: PMPD1_4062.
Menaquinone => Menaquinol. Menaquinone + H+ + NADH <=> Menaquinol + NAD+ (R02964, EC 1.6.5.2). Catalysed by NAD(P)H dehydrogenase (quinone): PMPD1_1711, PMPD1_2249.
NAD+ => NADP+. ATP + NAD+ <=> ADP + NADP+ (R00104, EC 2.7.1.23). Catalysed by NAD+ kinase: PMPD1_3349.
Dihydrofolate <=> Folate. Dihydrofolate + NAD+ <=> Folate + NADH + H+ (R02235, EC 1.5.1.3). Catalysed by dihydrofolate reductase: PMPD1_0818.
Folate => Tetrahydrofolate. Tetrahydrofolate + 2 NAD+ <=> Folate + 2 NADH + 2 H+ (R00937, EC 1.5.1.3). Catalysed by dihydrofolate reductase: PMPD1_0818.
Tetrahydrofolate <=> THF-L-glutamate. ATP + Tetrahydrofolate + L-Glutamate <=> ADP + Orthophosphate + THF-L-glutamate (R00942, EC 6.3.2.17). Catalysed by dihydrofolate synthase / folylpolyglutamate synthase: PMPD1_3027.
Folate => Tetrahydrofolate. Tetrahydrofolate + 2 NADP+ <=> Folate + 2 NADPH + 2 H+ (R00940, EC 1.5.1.3). Catalysed by dihydrofolate reductase: PMPD1_0818.
Dihydrofolate <=> Folate. Dihydrofolate + NADP+ <=> Folate + NADPH + H+ (R02236, EC 1.5.1.3). Catalysed by dihydrofolate reductase: PMPD1_0818.
UDP-glucuronate <=> UDP-D-galacturonate (R01385, EC 5.1.3.6). Catalysed by UDP-glucuronate 4-epimerase: PMPD1_2373.
Thiamine => 5-(2-Hydroxyethyl)-4-methylthiazole + 4-Amino-5-hydroxymethyl-2-methylpyrimidine. Thiamine + H2O <=> 4-Amino-5-hydroxymethyl-2-methylpyrimidine + 5-(2-Hydroxyethyl)-4-methylthiazole + H+ (R02133, EC 3.5.99.2). Catalysed by thiaminase (transcriptional activator TenA): PMPD1_0615, PMPD1_2789.
4-Amino-5-hydroxymethyl-2-methylpyrimidine => 4-Amino-2-methyl-5-(phosphooxymethyl)pyrimidine. ATP + 4-Amino-5-hydroxymethyl-2-methylpyrimidine <=> ADP + 4-Amino-2-methyl-5-(phosphooxymethyl)pyrimidine (R03471, EC 2.7.1.49). Catalysed by hydroxymethylpyrimidine/phosphomethylpyrimidine kinase: PMPD1_2878.
5-(2-Hydroxyethyl)-4-methylthiazole => 4-Methyl-5-(2-phosphooxyethyl)thiazole. ATP + 5-(2-Hydroxyethyl)-4-methylthiazole <=> ADP + 4-Methyl-5-(2-phosphooxyethyl)thiazole (R04448, EC 2.7.1.50). Catalysed by hydroxyethylthiazole kinase: PMPD1_2879.
Enzyme N6-(dihydrolipoyl)lysine <=> Enzyme N6-(lipoyl)lysine. Enzyme N6-(dihydrolipoyl)lysine + NAD+ <=> Enzyme N6-(lipoyl)lysine + NADH + H+ (R07618, EC 1.8.1.4). Catalysed by dihydrolipoyl dehydrogenase: PMPD1_0891.
Pyridoxal <=> Pyridoxal phosphate. ATP + Pyridoxal <=> ADP + Pyridoxal phosphate (R00174, EC 2.7.1.35). Catalysed by pyridoxine kinase: PMPD1_2121.
L-Methionine => S-Adenosyl-L-methionine. Orthophosphate + Diphosphate + S-Adenosyl-L-methionine <=> ATP + L-Methionine + H2O (R00177, EC 2.5.1.6). Catalysed by S-adenosylmethionine synthetase: PMPD1_3649.
Nicotinate => Nicotinate D-ribonucleotide. Nicotinate D-ribonucleotide + Diphosphate + ADP + Orthophosphate <=> Nicotinate + 5-Phospho-alpha-D-ribose 1-diphosphate + ATP + H2O + H+ (R01724, EC 6.3.4.21). Catalysed by nicotinate phosphoribosyltransferase: PMPD1_1676.
Cob(I)alamin => Cobamide coenzyme. ATP + Cob(I)alamin <=> Triphosphate + Cobamide coenzyme (R01492, EC 2.5.1.17). Catalysed by cob(I)alamin adenosyltransferase: PMPD1_2341.
Pyridoxine <=> Pyridoxine phosphate. ATP + Pyridoxine <=> ADP + Pyridoxine phosphate (R01909, EC 2.7.1.35). Catalysed by pyridoxine kinase: PMPD1_2121.
L-Cysteine => [Enzyme]-S-sulfanylcysteine. [Enzyme]-cysteine + L-Cysteine <=> [Enzyme]-S-sulfanylcysteine + L-Alanine (R07460, EC 2.8.1.7). Catalysed by cysteine desulfurase: PMPD1_3312.
7,8-Dihydrobiopterin => Tetrahydrobiopterin. Tetrahydrobiopterin + NADP+ <=> 7,8-Dihydrobiopterin + NADPH + H+ (R11765, EC 1.5.1.3). Catalysed by dihydrofolate reductase: PMPD1_0818.
THF-polyglutamate <=> THF-polyglutamate. ATP + THF-polyglutamate(n) + L-Glutamate <=> ADP + Orthophosphate + THF-polyglutamate(n+1) (R04241, EC 6.3.2.17). Catalysed by dihydrofolate synthase / folylpolyglutamate synthase: PMPD1_3027.

## Other genes on the map
PMPD1_0529: SCP2 domain-containing protein [K24843]

## Modules complete in this genome
Riboflavin biosynthesis, plants and bacteria, GTP => riboflavin/FMN/FAD (M00125)
Tetrahydrofolate biosynthesis, GTP => THF (M00126)
Adenine ribonucleotide biosynthesis, IMP => ADP,ATP (M00049)
De novo pyrimidine biosynthesis, glutamine (+ PRPP) => UMP (M00051)
Pyrimidine ribonucleotide biosynthesis, UMP => UDP/UTP,CDP/CTP (M00052)
NAD biosynthesis, aspartate => quinolinate => NAD (M00115)
Menaquinone biosynthesis, chorismate (+ polyprenyl-PP) => menaquinol (M00116)
Ubiquinone biosynthesis, prokaryotes, chorismate (+ polyprenyl-PP) => ubiquinol (M00117)
Glutathione biosynthesis, glutamate => glutathione (M00118)
Pantothenate biosynthesis, valine/L-aspartate => pantothenate (M00119)
Coenzyme A biosynthesis, pantothenate => CoA (M00120)
Heme biosynthesis, plants and bacteria, glutamate => heme (M00121)
Biotin biosynthesis, pimeloyl-ACP/CoA => biotin (M00123)
Pyridoxal phosphate biosynthesis, erythrose-4P => pyridoxal-P (M00124)
Pimeloyl-ACP biosynthesis, BioC-BioH pathway, malonyl-ACP => pimeloyl-ACP (M00572)
Siroheme biosynthesis, glutamyl-tRNA => siroheme (M00846)
Lipoic acid biosynthesis, plants and bacteria, octanoyl-ACP => dihydrolipoyl-E2/H (M00881)
Molybdenum cofactor biosynthesis, GTP => molybdenum cofactor (M00880)
Ubiquinone biosynthesis, O2-independent, prokaryotes, chorismate (+ polyprenyl-PP) => ubiquinol (M00989)
